# Microbial metabolism in diverse environments - Bradyrhizobium oligotrophicum (part 3 of 3)
KEGG pathway aol01120
Organism: Bradyrhizobium oligotrophicum (Prokaryotes > Bacteria > Alphaproteobacteria > Bradyrhizobium)
Derived from the reference map by orthology, which does not show that the pathway is active here.

## Further reactions
  Pyridoxine <=> Pyridoxal. Pyridoxine + Oxygen <=> Pyridoxal + Hydrogen peroxide (R01711, EC 1.4.3.5). Catalysed by pyridoxamine 5'-phosphate oxidase: S58_53820.
  L-Homoserine <=> O-Phospho-L-homoserine. ATP + L-Homoserine <=> ADP + O-Phospho-L-homoserine (R01771, EC 2.7.1.39). Catalysed by homoserine kinase type II: S58_10170.
  O-Phospho-L-homoserine <=> L-Threonine. O-Phospho-L-homoserine + H2O <=> L-Threonine + Orthophosphate (R01466, EC 4.2.3.1). Catalysed by threonine synthase: S58_07590, S58_35550.
  L-Threonine <=> Glycine. L-Threonine <=> Glycine + Acetaldehyde (R00751, EC 4.1.2.48). Catalysed by threonine aldolase: S58_48200.
  L-Homoserine <=> L-Aspartate 4-semialdehyde. L-Homoserine + NAD+ <=> L-Aspartate 4-semialdehyde + NADH + H+ (R01773, EC 1.1.1.3). Catalysed by homoserine dehydrogenase: S58_37290.
  L-Homoserine <=> L-Aspartate 4-semialdehyde. L-Homoserine + NADP+ <=> L-Aspartate 4-semialdehyde + NADPH + H+ (R01775, EC 1.1.1.3). Catalysed by homoserine dehydrogenase: S58_37290.
  L-Homoserine <=> O-Succinyl-L-homoserine. Succinyl-CoA + L-Homoserine <=> CoA + O-Succinyl-L-homoserine (R01777, EC 2.3.1.46). Catalysed by homoserine O-acetyltransferase/O-succinyltransferase: S58_11630, S58_18890, S58_61710, S58_69740; homoserine O-succinyltransferase/O-acetyltransferase: S58_05640.
  L-Rhamnose <=> L-Rhamnulose (R02437, EC 5.3.1.14). Catalysed by L-rhamnose isomerase / sugar isomerase: S58_53280.
  2-Dehydro-3-deoxy-L-rhamnonate <=> 2,4-Diketo-3-deoxy-L-fuconate. 2-Dehydro-3-deoxy-L-rhamnonate + NAD+ <=> 2,4-Diketo-3-deoxy-L-fuconate + NADH + H+ (R11339, EC 1.1.1.401). Catalysed by 2-dehydro-3-deoxy-L-rhamnonate dehydrogenase (NAD+): S58_45070.
  D-Mannonate <=> D-Fructuronate. D-Mannonate + NAD+ <=> D-Fructuronate + NADH + H+ (R02454, EC 1.1.1.57). Catalysed by fructuronate reductase: S58_57420.
  epsilon-Caprolactone <=> 6-Hydroxyhexanoic acid. epsilon-Caprolactone + H2O <=> 6-Hydroxyhexanoic acid (R03751, EC 3.1.1.17). Catalysed by gluconolactonase: S58_17890, S58_18530, S58_29060, S58_39140, S58_50310, S58_51280.
  N-Succinyl-LL-2,6-diaminoheptanedioate <=> LL-2,6-Diaminoheptanedioate. N-Succinyl-LL-2,6-diaminoheptanedioate + H2O <=> Succinate + LL-2,6-Diaminoheptanedioate (R02734, EC 3.5.1.18). Catalysed by succinyl-diaminopimelate desuccinylase: S58_43100, S58_68420.
  LL-2,6-Diaminoheptanedioate <=> meso-2,6-Diaminoheptanedioate (R02735, EC 5.1.1.7). Catalysed by diaminopimelate epimerase: S58_03910.
  meso-2,6-Diaminoheptanedioate <=> L-Lysine. meso-2,6-Diaminoheptanedioate <=> L-Lysine + CO2 (R00451, EC 4.1.1.20). Catalysed by diaminopimelate decarboxylase: S58_11270.
  Vanillate <=> 3,4-Dihydroxybenzoate. Vanillate + Oxygen + NADH + H+ <=> 3,4-Dihydroxybenzoate + NAD+ + H2O + Formaldehyde (R05274, EC 1.14.13.82). Catalysed by vanillate monooxygenase: S58_56900; vanillate monooxygenase ferredoxin subunit: S58_56880, S58_57020.
  L-Fuculose 1-phosphate <=> (S)-Lactaldehyde + Glycerone phosphate. L-Fuculose 1-phosphate <=> Glycerone phosphate + (S)-Lactaldehyde (R02262, EC 4.1.2.17). Catalysed by L-fuculose-phosphate aldolase: S58_28810.
  2-Carboxy-2,5-dihydro-5-oxofuran-2-acetate <=> 3-Carboxy-cis,cis-muconate (R03307, EC 5.5.1.2). Catalysed by 3-carboxy-cis,cis-muconate cycloisomerase: S58_55790.
  2-Carboxy-2,5-dihydro-5-oxofuran-2-acetate <=> 2-Oxo-2,3-dihydrofuran-5-acetate. 2-Carboxy-2,5-dihydro-5-oxofuran-2-acetate <=> 2-Oxo-2,3-dihydrofuran-5-acetate + CO2 (R03470, EC 4.1.1.44). Catalysed by 4-carboxymuconolactone decarboxylase: S58_06270, S58_07540, S58_08080, S58_48360, S58_60480.
  Geranoyl-CoA <=> 3-(4-Methylpent-3-en-1-yl)pent-2-enedioyl-CoA. ATP + Geranoyl-CoA + HCO3- <=> ADP + Orthophosphate + 3-(4-Methylpent-3-en-1-yl)pent-2-enedioyl-CoA (R03494, EC 6.4.1.5). Catalysed by geranyl-CoA carboxylase alpha subunit: S58_06010; geranyl-CoA carboxylase beta subunit: S58_05990.
  3-Hydroxy-3-(4-methylpent-3-en-1-yl)glutaryl-CoA <=> 7-Methyl-3-oxo-6-octenoyl-CoA. 3-Hydroxy-3-(4-methylpent-3-en-1-yl)glutaryl-CoA <=> 7-Methyl-3-oxo-6-octenoyl-CoA + Acetate (R08090, EC 4.1.3.4). Catalysed by hydroxymethylglutaryl-CoA lyase: S58_37830.
  7-Methyl-3-oxo-6-octenoyl-CoA <=> 5-Methylhex-4-enoyl-CoA + Acetyl-CoA. 7-Methyl-3-oxo-6-octenoyl-CoA + CoA <=> 5-Methylhex-4-enoyl-CoA + Acetyl-CoA (R08091, EC 2.3.1.16). Catalysed by acetyl-CoA acyltransferase: S58_66460, S58_66950.
  (2E)-5-Methylhexa-2,4-dienoyl-CoA <=> 3-Hydroxy-5-methylhex-4-enoyl-CoA. (2E)-5-Methylhexa-2,4-dienoyl-CoA + H2O <=> 3-Hydroxy-5-methylhex-4-enoyl-CoA (R08093, EC 4.2.1.17). Catalysed by enoyl-CoA hydratase: S58_49540; 3-hydroxyacyl-CoA dehydrogenase / enoyl-CoA hydratase / 3-hydroxybutyryl-CoA epimerase: S58_07300, S58_21280.
  3-Hydroxy-5-methylhex-4-enoyl-CoA <=> 5-Methyl-3-oxo-4-hexenoyl-CoA. 3-Hydroxy-5-methylhex-4-enoyl-CoA + NAD+ <=> 5-Methyl-3-oxo-4-hexenoyl-CoA + NADH + H+ (R08094, EC 1.1.1.35). Catalysed by 3-hydroxyacyl-CoA dehydrogenase / enoyl-CoA hydratase / 3-hydroxybutyryl-CoA epimerase: S58_07300, S58_21280.
  5-Methyl-3-oxo-4-hexenoyl-CoA <=> 3-Methylcrotonyl-CoA. 5-Methyl-3-oxo-4-hexenoyl-CoA + CoA <=> 3-Methylcrotonyl-CoA + Acetyl-CoA (R08095, EC 2.3.1.16). Catalysed by acetyl-CoA acyltransferase: S58_66460, S58_66950.
  (S)-Mandelate <=> (R)-Mandelate (R03791, EC 5.1.2.2). Catalysed by mandelate racemase: S58_33890.
  4-Hydroxyphenylglyoxylate <=> 4-Hydroxybenzaldehyde. 4-Hydroxyphenylglyoxylate <=> 4-Hydroxybenzaldehyde + CO2 (R02672, EC 4.1.1.7). Catalysed by benzoylformate decarboxylase: S58_15650, S58_63420.
  (S)-4-Hydroxymandelate <=> (R)-4-Hydroxymandelate (R04161, EC 5.1.2.2). Catalysed by mandelate racemase: S58_33890.
  Chloranil <=> Tetrachlorohydroquinone. Tetrachlorohydroquinone + NAD+ <=> Chloranil + NADH + H+ (R11585, EC 1.1.1.404). Catalysed by tetrachlorobenzoquinone reductase: S58_21520.
  2-Chloromaleylacetate <=> 2-Maleylacetate. 2-Chloromaleylacetate + NADH <=> 2-Maleylacetate + NAD+ + Cl- (R05355, EC 1.3.1.32). Catalysed by maleylacetate reductase: S58_16210.
  O-Phospho-L-serine <=> 3-Phosphonooxypyruvate. O-Phospho-L-serine + 2-Oxoglutarate <=> 3-Phosphonooxypyruvate + L-Glutamate (R04173, EC 2.6.1.52). Catalysed by phosphoserine aminotransferase: S58_61270.
  2,3,4,5-Tetrahydrodipicolinate <=> (2S,4S)-4-Hydroxy-2,3,4,5-tetrahydrodipicolinate. 2,3,4,5-Tetrahydrodipicolinate + NAD+ + H2O <=> (2S,4S)-4-Hydroxy-2,3,4,5-tetrahydrodipicolinate + NADH + H+ (R04198, EC 1.17.1.8). Catalysed by 4-hydroxy-tetrahydrodipicolinate reductase: S58_01730.
  2,3,4,5-Tetrahydrodipicolinate <=> (2S,4S)-4-Hydroxy-2,3,4,5-tetrahydrodipicolinate. 2,3,4,5-Tetrahydrodipicolinate + NADP+ + H2O <=> (2S,4S)-4-Hydroxy-2,3,4,5-tetrahydrodipicolinate + NADPH + H+ (R04199, EC 1.17.1.8). Catalysed by 4-hydroxy-tetrahydrodipicolinate reductase: S58_01730.
  Protoanemonin <=> cis-Acetylacrylate. Protoanemonin + H2O <=> cis-Acetylacrylate (R05510, EC 3.1.1.45). Catalysed by carboxymethylenebutenolidase: S58_23020, S58_34660, S58_46680, S58_55690, S58_67370, S58_72810.
  2-Hydroxy-2-hydropyrone-4,6-dicarboxylate <=> 2-Pyrone-4,6-dicarboxylate. 2-Hydroxy-2-hydropyrone-4,6-dicarboxylate + NAD+ <=> 2-Pyrone-4,6-dicarboxylate + NADH + H+ (R04278, EC 1.1.1.312). Catalysed by 2-hydroxy-4-carboxymuconate semialdehyde hemiacetal dehydrogenase: S58_52560.
  2-Pyrone-4,6-dicarboxylate <=> (1E)-4-Oxobut-1-ene-1,2,4-tricarboxylate. 2-Pyrone-4,6-dicarboxylate + H2O <=> (1E)-4-Oxobut-1-ene-1,2,4-tricarboxylate (R04277, EC 3.1.1.57). Catalysed by 2-pyrone-4,6-dicarboxylate lactonase: S58_48340, S58_52120, S58_52590.
  2-Hydroxy-2-hydropyrone-4,6-dicarboxylate <=> 2-Pyrone-4,6-dicarboxylate. 2-Hydroxy-2-hydropyrone-4,6-dicarboxylate + NADP+ <=> 2-Pyrone-4,6-dicarboxylate + NADPH + H+ (R04279, EC 1.1.1.312). Catalysed by 2-hydroxy-4-carboxymuconate semialdehyde hemiacetal dehydrogenase: S58_52560.
  2-Bromomaleylacetate <=> 2-Maleylacetate. 2-Bromomaleylacetate + NADH + H+ <=> 2-Maleylacetate + NAD+ + Bromide (R07781, EC 1.3.1.32). Catalysed by maleylacetate reductase: S58_16210.
  2,3,4,5-Tetrahydrodipicolinate <=> N-Succinyl-2-L-amino-6-oxoheptanedioate. Succinyl-CoA + 2,3,4,5-Tetrahydrodipicolinate + H2O <=> CoA + N-Succinyl-2-L-amino-6-oxoheptanedioate (R04365, EC 2.3.1.117). Catalysed by 2,3,4,5-tetrahydropyridine-2,6-dicarboxylate N-succinyltransferase: S58_68400.
  N-Succinyl-LL-2,6-diaminoheptanedioate <=> N-Succinyl-2-L-amino-6-oxoheptanedioate. N-Succinyl-LL-2,6-diaminoheptanedioate + 2-Oxoglutarate <=> N-Succinyl-2-L-amino-6-oxoheptanedioate + L-Glutamate (R04475, EC 2.6.1.17). Catalysed by acetylornithine/N-succinyldiaminopimelate aminotransferase: S58_06800, S58_38340; N-succinyldiaminopimelate aminotransferase: S58_02370, S58_29920.
  4-Carboxy-4-hydroxy-2-oxoadipate <=> (1E,3E)-4-Hydroxybuta-1,3-diene-1,2,4-tricarboxylate. 4-Carboxy-4-hydroxy-2-oxoadipate <=> (1E)-4-Oxobut-1-ene-1,2,4-tricarboxylate + H2O (R04478, EC 4.2.1.83). Catalysed by 4-oxalmesaconate hydratase: S58_52620.
  cis-4-Carboxymethylenebut-2-en-4-olide <=> 2-Maleylacetate. cis-4-Carboxymethylenebut-2-en-4-olide + H2O <=> 2-Maleylacetate (R03893, EC 3.1.1.45). Catalysed by carboxymethylenebutenolidase: S58_23020, S58_34660, S58_46680, S58_55690, S58_67370, S58_72810.
  3-Sulfocatechol <=> 2-Hydroxymuconate. 3-Sulfocatechol + Oxygen + H2O <=> 2-Hydroxymuconate + Sulfite (R07795, EC 1.13.11.2). Catalysed by catechol 2,3-dioxygenase: S58_40430.
  Ethanol <=> Acetaldehyde. Ethanol + 2 Ferricytochrome c <=> 2 Ferrocytochrome c + Acetaldehyde + 2 H+ (R05198, EC 1.1.2.8). Catalysed by alcohol dehydrogenase (cytochrome c): S58_22280, S58_39380, S58_58330.
  2-Chloroethanol <=> Chloroacetaldehyde. 2-Chloroethanol + 2 Ferricytochrome c <=> Chloroacetaldehyde + 2 Ferrocytochrome c + 2 H+ (R05285, EC 1.1.2.8). Catalysed by alcohol dehydrogenase (cytochrome c): S58_22280, S58_39380, S58_58330.
  Chloroacetaldehyde <=> Chloroacetic acid. Chloroacetaldehyde + NAD+ + H2O <=> Chloroacetic acid + NADH + H+ (R05286, EC 1.2.1.3). Catalysed by aldehyde dehydrogenase (NAD+): S58_41550, S58_45850, S58_51290, S58_60490.
  Chloroacetic acid <=> Glycolate. Chloroacetic acid + H2O <=> Glycolate + Hydrochloric acid (R05287, EC 3.8.1.2). Catalysed by 2-haloacid dehalogenase: S58_37310, S58_53380, S58_63280.
  trans-3-Chloro-2-propene-1-ol <=> trans-3-Chloroallyl aldehyde. trans-3-Chloro-2-propene-1-ol + NAD+ <=> trans-3-Chloroallyl aldehyde + NADH + H+ (R05233, EC 1.1.1.1). Catalysed by alcohol dehydrogenase: S58_03840; S-(hydroxymethyl)glutathione dehydrogenase / alcohol dehydrogenase: S58_22220, S58_25150, S58_67030; alcohol dehydrogenase, propanol-preferring: S58_23950, S58_41710, S58_47430, S58_51550.
  trans-3-Chloroallyl aldehyde <=> trans-3-Chloroacrylic acid. trans-3-Chloroallyl aldehyde + H2O <=> trans-3-Chloroacrylic acid + 2 H+ (R05237, EC 1.2.1.3). Catalysed by aldehyde dehydrogenase (NAD+): S58_41550, S58_45850, S58_51290, S58_60490.
  cis-3-Chloro-2-propene-1-ol <=> cis-3-Chloroallyl aldehyde. cis-3-Chloro-2-propene-1-ol + NAD+ <=> cis-3-Chloroallyl aldehyde + NADH + H+ (R05234, EC 1.1.1.1). Catalysed by alcohol dehydrogenase: S58_03840; S-(hydroxymethyl)glutathione dehydrogenase / alcohol dehydrogenase: S58_22220, S58_25150, S58_67030; alcohol dehydrogenase, propanol-preferring: S58_23950, S58_41710, S58_47430, S58_51550.
  cis-3-Chloroallyl aldehyde <=> cis-3-Chloroacrylic acid. cis-3-Chloroallyl aldehyde + H2O <=> cis-3-Chloroacrylic acid + 2 H+ (R05238, EC 1.2.1.3). Catalysed by aldehyde dehydrogenase (NAD+): S58_41550, S58_45850, S58_51290, S58_60490.
  2,4-Dichlorophenoxyacetate <=> 2,4-Dichlorophenol. 2,4-Dichlorophenoxyacetate + 2-Oxoglutarate + Oxygen <=> 2,4-Dichlorophenol + Glyoxylate + Succinate + CO2 (R05419, EC 1.14.11.-). Catalysed by 2,4-dichlorophenoxyacetate dioxygenase: S58_11900.
  3-Vinylcatechol <=> 2-Hydroxy-6-oxoocta-2,4,7-trienoate. 3-Vinylcatechol + Oxygen <=> 2-Hydroxy-6-oxoocta-2,4,7-trienoate (R05404, EC 1.13.11.2). Catalysed by catechol 2,3-dioxygenase: S58_40430.
  Benzoylacetyl-CoA <=> Benzoyl-CoA. Benzoylacetyl-CoA + CoA <=> Benzoyl-CoA + Acetyl-CoA (R05506, EC 2.3.1.16). Catalysed by acetyl-CoA acyltransferase: S58_66460, S58_66950.
  3-(3-Hydroxyphenyl)propanoic acid <=> 3-(2,3-Dihydroxyphenyl)propanoate. 3-(3-Hydroxyphenyl)propanoic acid + Oxygen + NADH + H+ <=> 3-(2,3-Dihydroxyphenyl)propanoate + H2O + NAD+ (R06786, EC 1.14.13.127). Catalysed by 3-(3-hydroxy-phenyl)propionate hydroxylase: S58_05250, S58_25650, S58_62180, S58_64590.
  Phenylpropanoate <=> cis-3-(Carboxy-ethyl)-3,5-cyclo-hexadiene-1,2-diol. Phenylpropanoate + Oxygen + NADH + H+ <=> cis-3-(Carboxy-ethyl)-3,5-cyclo-hexadiene-1,2-diol + NAD+ (R06782, EC 1.14.12.19). Catalysed by 3-phenylpropionate/trans-cinnamate dioxygenase ferredoxin reductase component: S58_51210.
  4-Chlorophenoxyacetate <=> 4-Chlorophenol. 4-Chlorophenoxyacetate + 2-Oxoglutarate + Oxygen <=> 4-Chlorophenol + Glyoxylate + Succinate + CO2 (R05493, EC 1.14.11.-). Catalysed by 2,4-dichlorophenoxyacetate dioxygenase: S58_11900.
  4-Chlorocatechol <=> 3-Chloro-cis,cis-muconate. 4-Chlorocatechol + Oxygen <=> 3-Chloro-cis,cis-muconate (R04258, EC 1.13.11.1). Catalysed by catechol 1,2-dioxygenase: S58_71050.
  4-Chlorocatechol <=> 5-Chloro-2-hydroxymuconic semialdehyde. 4-Chlorocatechol + Oxygen <=> 5-Chloro-2-hydroxymuconic semialdehyde (R05406, EC 1.13.11.2). Catalysed by catechol 2,3-dioxygenase: S58_40430.
  cis-2-Chloro-4-carboxymethylenebut-2-en-1,4-olide <=> 2-Chloromaleylacetate. cis-2-Chloro-4-carboxymethylenebut-2-en-1,4-olide + H2O <=> 2-Chloromaleylacetate (R05511, EC 3.1.1.45). Catalysed by carboxymethylenebutenolidase: S58_23020, S58_34660, S58_46680, S58_55690, S58_67370, S58_72810.
  trans-4-Carboxymethylenebut-2-en-4-olide <=> 2-Maleylacetate. trans-4-Carboxymethylenebut-2-en-4-olide + H2O <=> 2-Maleylacetate (R06838, EC 3.1.1.45). Catalysed by carboxymethylenebutenolidase: S58_23020, S58_34660, S58_46680, S58_55690, S58_67370, S58_72810.
  Cyanuric acid <=> 1-Carboxybiuret. Cyanuric acid + H2O <=> 1-Carboxybiuret (R12332, EC 3.5.2.15). Catalysed by cyanuric acid amidohydrolase: S58_64660.
  1-Carboxybiuret <=> Urea-1,3-dicarboxylate. 1-Carboxybiuret + H2O <=> Urea-1,3-dicarboxylate + Ammonia (R12333, EC 3.5.1.131). Catalysed by 1-carboxybiuret hydrolase: S58_06460.
  Urea-1-carboxylate <=> CO2. Urea-1-carboxylate + H2O <=> 2 CO2 + 2 Ammonia (R00005, EC 3.5.1.54). Catalysed by allophanate hydrolase: S58_06490.
  Biuret <=> Urea-1-carboxylate. Biuret + H2O <=> Urea-1-carboxylate + Ammonia (R05563, EC 3.5.1.84). Catalysed by biuret amidohydrolase: S58_33410, S58_51990.
  D-Mannonate <=> 2-Dehydro-3-deoxy-D-gluconate. D-Mannonate <=> 2-Dehydro-3-deoxy-D-gluconate + H2O (R05606, EC 4.2.1.8). Catalysed by mannonate dehydratase: S58_57370.
  Ferulate <=> Feruloyl-CoA. Ferulate + CoA + ATP <=> Feruloyl-CoA + Products of ATP breakdown (R05744, EC 6.2.1.34). Catalysed by trans-feruloyl-CoA synthase: S58_12060, S58_66660, S58_66910.
  N-Cyclohexylformamide <=> Cyclohexyl isocyanide. N-Cyclohexylformamide <=> Cyclohexyl isocyanide + H2O (R05771, EC 4.2.1.103). Catalysed by cyclohexyl-isocyanide hydratase: S58_36400.
  (R)-Limonene <=> Limonene-1,2-epoxide. (R)-Limonene + NADH + Oxygen + H+ <=> Limonene-1,2-epoxide + NAD+ + H2O (R06398, EC 1.14.13.107). Catalysed by limonene 1,2-monooxygenase: S58_71450.
  2,5-Dichloro-carboxymethylenebut-2-en-4-olide <=> 2,5-Dichloro-4-oxohex-2-enedioate. 2,5-Dichloro-carboxymethylenebut-2-en-4-olide + H2O <=> 2,5-Dichloro-4-oxohex-2-enedioate (R06835, EC 3.1.1.45). Catalysed by carboxymethylenebutenolidase: S58_23020, S58_34660, S58_46680, S58_55690, S58_67370, S58_72810.
  2,5-Dichloro-4-oxohex-2-enedioate <=> 2-Chloro-3-oxoadipate. 2,5-Dichloro-4-oxohex-2-enedioate + 2 NADH + 2 H+ <=> 2-Chloro-3-oxoadipate + Hydrochloric acid + 2 NAD+ (R06848, EC 1.3.1.32). Catalysed by maleylacetate reductase: S58_16210.
  1-Hydroxymethylnaphthalene <=> 1-Naphthaldehyde. 1-Hydroxymethylnaphthalene + NAD+ <=> 1-Naphthaldehyde + NADH + H+ (R06917, EC 1.1.1.1). Catalysed by alcohol dehydrogenase: S58_03840; S-(hydroxymethyl)glutathione dehydrogenase / alcohol dehydrogenase: S58_22220, S58_25150, S58_67030; alcohol dehydrogenase, propanol-preferring: S58_23950, S58_41710, S58_47430, S58_51550.
  (2-Naphthyl)methanol <=> 2-Naphthaldehyde. (2-Naphthyl)methanol + NAD+ <=> 2-Naphthaldehyde + NADH + H+ (R06927, EC 1.1.1.1). Catalysed by alcohol dehydrogenase: S58_03840; S-(hydroxymethyl)glutathione dehydrogenase / alcohol dehydrogenase: S58_22220, S58_25150, S58_67030; alcohol dehydrogenase, propanol-preferring: S58_23950, S58_41710, S58_47430, S58_51550.
  Phenylacetonitrile <=> 2-Phenylacetamide. Phenylacetonitrile + H2O <=> 2-Phenylacetamide (R07854, EC 4.2.1.84). Catalysed by nitrile hydratase subunit alpha: S58_38940; nitrile hydratase subunit beta: S58_38950.
  2-Phenylacetamide <=> Phenylacetic acid. 2-Phenylacetamide + H2O <=> Phenylacetic acid + Ammonia (R02540, EC 3.5.1.4). Catalysed by amidase: S58_18290, S58_19960, S58_28320, S58_31620, S58_35670, S58_50800, S58_57790, S58_60410, S58_67020, S58_67270.
  Phenylacetonitrile <=> Phenylacetic acid. Phenylacetonitrile + 2 H2O <=> Phenylacetic acid + Ammonia (R07855, EC 3.5.5.1). Catalysed by nitrilase: S58_31930.
  alpha-Oxo-benzeneacetic acid <=> Benzaldehyde. alpha-Oxo-benzeneacetic acid <=> Benzaldehyde + CO2 (R01764, EC 4.1.1.7). Catalysed by benzoylformate decarboxylase: S58_15650, S58_63420.
  Bromoxynil <=> 3,5-Dibromo-4-hydroxybenzamide. Bromoxynil + H2O <=> 3,5-Dibromo-4-hydroxybenzamide (R07780, EC 4.2.1.84). Catalysed by nitrile hydratase subunit alpha: S58_38940; nitrile hydratase subunit beta: S58_38950.
  Thiobenzamide <=> Thiobenzamide S-oxide. Thiobenzamide + Oxygen + NADPH + H+ <=> Thiobenzamide S-oxide + NADP+ + H2O (R07836, EC 1.14.13.-). Catalysed by monooxygenase: S58_24690.
  Thiobenzamide S-oxide <=> Thiobenzamide S,S-dioxide. Thiobenzamide S-oxide + NADPH + H+ + Oxygen <=> Thiobenzamide S,S-dioxide + NADP+ + H2O (R07837, EC 1.14.13.-). Catalysed by monooxygenase: S58_24690.
  Benzonitrile <=> Benzoate. Benzonitrile + 2 H2O <=> Benzoate + Ammonia (R05591, EC 3.5.5.1). Catalysed by nitrilase: S58_31930.
  Benzonitrile <=> Benzamide. Benzonitrile + H2O <=> Benzamide (R05596, EC 4.2.1.84). Catalysed by nitrile hydratase subunit alpha: S58_38940; nitrile hydratase subunit beta: S58_38950.
  Benzamide <=> Benzoate. Benzamide + H2O <=> Benzoate + Ammonia (R05590, EC 3.5.1.4). Catalysed by amidase: S58_18290, S58_19960, S58_28320, S58_31620, S58_35670, S58_50800, S58_57790, S58_60410, S58_67020, S58_67270.
  Trinitrotoluene <=> 4-Hydroxylamino-2,6-dinitrotoluene. Trinitrotoluene + 2 NADPH + 2 H+ <=> 4-Hydroxylamino-2,6-dinitrotoluene + 2 NADP+ + H2O (R08014, EC 1.-.-.-). Catalysed by N-ethylmaleimide reductase: S58_56330, S58_63440.
  2,4-Diamino-6-nitrotoluene <=> 2,4-Diamino-6-hydroxylaminotoluene (R08034, EC 1.12.99.6). Catalysed by hydrogenase large subunit: S58_43790, S58_58540; hydrogenase small subunit: S58_58550; uptake hydrogenase small subunit: hupU (S58_58570); uptake hydrogenase large subunit: hupV (S58_58560).
  Trinitrotoluene <=> 4-Hydroxylamino-2,6-dinitrotoluene. Trinitrotoluene + 2 NADH + 2 H+ <=> 4-Hydroxylamino-2,6-dinitrotoluene + 2 NAD+ + H2O (R08017, EC 1.-.-.-). Catalysed by N-ethylmaleimide reductase: S58_56330, S58_63440.
  Trinitrotoluene <=> 2-Hydroxylamino-4,6-dinitrotoluene. Trinitrotoluene + 2 NADH + 2 H+ <=> 2-Hydroxylamino-4,6-dinitrotoluene + 2 NAD+ + H2O (R08042, EC 1.-.-.-). Catalysed by N-ethylmaleimide reductase: S58_56330, S58_63440.
  Citronellyl-CoA <=> Geranoyl-CoA. Citronellyl-CoA + Acceptor <=> Geranoyl-CoA + Reduced acceptor (R08089, EC 1.3.99.-). Catalysed by citronellyl-CoA dehydrogenase: S58_05930.
  3-Fluorocatechol <=> 2-Fluoro-cis,cis-muconate. 3-Fluorocatechol + Oxygen <=> 2-Fluoro-cis,cis-muconate (R08114, EC 1.13.11.1). Catalysed by catechol 1,2-dioxygenase: S58_71050.
  5-Fluoromuconolactone <=> 2-Maleylacetate. 5-Fluoromuconolactone + H2O <=> 2-Maleylacetate + Hydrofluoric acid (R08120, EC 3.1.1.45). Catalysed by carboxymethylenebutenolidase: S58_23020, S58_34660, S58_46680, S58_55690, S58_67370, S58_72810.
  4-Fluorocatechol <=> 3-Fluoro-cis,cis-muconate. 4-Fluorocatechol + Oxygen <=> 3-Fluoro-cis,cis-muconate (R08115, EC 1.13.11.1). Catalysed by catechol 1,2-dioxygenase: S58_71050.
  4-Fluoromuconolactone <=> 2-Maleylacetate. 4-Fluoromuconolactone + H2O <=> 2-Maleylacetate + Hydrofluoric acid (R08121, EC 3.1.1.45). Catalysed by carboxymethylenebutenolidase: S58_23020, S58_34660, S58_46680, S58_55690, S58_67370, S58_72810.
  L-Fucose <=> L-Fucono-1,5-lactone. L-Fucose + NAD+ <=> L-Fucono-1,5-lactone + NADH + H+ (R08926, EC 1.1.1.122). Catalysed by D-threo-aldose 1-dehydrogenase: S58_61290, S58_69270.
  L-Fucono-1,5-lactone <=> L-Fuconate. L-Fucono-1,5-lactone + H2O <=> L-Fuconate (R10689, EC 3.1.1.120). Catalysed by L-fucono-1,5-lactonase: S58_61300.
  2-Dehydro-3-deoxy-L-fuconate <=> 2,4-Diketo-3-deoxy-L-fuconate. 2-Dehydro-3-deoxy-L-fuconate + NAD+ <=> 2,4-Diketo-3-deoxy-L-fuconate + NADH + H+ (R10690, EC 1.1.1.434). Catalysed by 2-dehydro-3-deoxy-L-fuconate 4-dehydrogenase: S58_45060.
  Tetrachlorocatechol <=> Tetrachloro-cis,cis-muconate. Tetrachlorocatechol + Oxygen <=> Tetrachloro-cis,cis-muconate (R09134, EC 1.13.11.1). Catalysed by catechol 1,2-dioxygenase: S58_71050.
  2,3,5-Trichlorodienelactone <=> 2,3,5-Trichloromaleylacetate. 2,3,5-Trichlorodienelactone + H2O <=> 2,3,5-Trichloromaleylacetate (R09136, EC 3.1.1.45). Catalysed by carboxymethylenebutenolidase: S58_23020, S58_34660, S58_46680, S58_55690, S58_67370, S58_72810.
  2,3,5-Trichloromaleylacetate <=> 2,4-Dichloro-3-oxoadipate. 2,3,5-Trichloromaleylacetate + 2 NADH + 2 H+ <=> 2,4-Dichloro-3-oxoadipate + 2 NAD+ + Hydrochloric acid (R09137, EC 1.3.1.32). Catalysed by maleylacetate reductase: S58_16210.
  2,3,5-Trichloromaleylacetate <=> 2,4-Dichloro-3-oxoadipate. 2,3,5-Trichloromaleylacetate + 2 NADPH + 2 H+ <=> 2,4-Dichloro-3-oxoadipate + 2 NADP+ + Hydrochloric acid (R09138, EC 1.3.1.32). Catalysed by maleylacetate reductase: S58_16210.
  3-Chloro-2-methyldienelactone <=> 3-Chloro-2-methylmaleylacetate. 3-Chloro-2-methyldienelactone + H2O <=> 3-Chloro-2-methylmaleylacetate (R09220, EC 3.1.1.45). Catalysed by carboxymethylenebutenolidase: S58_23020, S58_34660, S58_46680, S58_55690, S58_67370, S58_72810.
  2-Chloro-5-methyl-cis-dienelactone <=> 2-Chloro-5-methylmaleylacetate. 2-Chloro-5-methyl-cis-dienelactone + H2O <=> 2-Chloro-5-methylmaleylacetate (R09222, EC 3.1.1.45). Catalysed by carboxymethylenebutenolidase: S58_23020, S58_34660, S58_46680, S58_55690, S58_67370, S58_72810.
  2-Chloro-5-methylmaleylacetate <=> 5-Methylmaleylacetate. 2-Chloro-5-methylmaleylacetate + NADH + H+ <=> 5-Methylmaleylacetate + NAD+ + Hydrochloric acid (R09223, EC 1.3.1.32). Catalysed by maleylacetate reductase: S58_16210.
  5-Methylmaleylacetate <=> 2-Methyl-3-oxoadipate. 5-Methylmaleylacetate + NADH + H+ <=> 2-Methyl-3-oxoadipate + NAD+ (R09224, EC 1.3.1.32). Catalysed by maleylacetate reductase: S58_16210.
  3-O-Methylgallate <=> 2-Pyrone-4,6-dicarboxylate. 3-O-Methylgallate + Oxygen <=> 2-Pyrone-4,6-dicarboxylate + Methanol (R04280, EC 1.13.11.8). Catalysed by protocatechuate 4,5-dioxygenase, alpha chain: S58_52230, S58_52580; protocatechuate 4,5-dioxygenase, beta chain: S58_52220, S58_52570.
  Gallate <=> (1E)-4-Oxobut-1-ene-1,2,4-tricarboxylate. Gallate + Oxygen <=> (1E)-4-Oxobut-1-ene-1,2,4-tricarboxylate (R09565, EC 1.13.11.8). Catalysed by protocatechuate 4,5-dioxygenase, alpha chain: S58_52230, S58_52580; protocatechuate 4,5-dioxygenase, beta chain: S58_52220, S58_52570.
  3-O-Methylgallate <=> 4-Carboxy-2-hydroxy-6-methoxy-6-oxohexa-2,4-dienoate. 3-O-Methylgallate + Oxygen <=> 4-Carboxy-2-hydroxy-6-methoxy-6-oxohexa-2,4-dienoate (R09272, EC 1.13.11.8). Catalysed by protocatechuate 4,5-dioxygenase, alpha chain: S58_52230, S58_52580; protocatechuate 4,5-dioxygenase, beta chain: S58_52220, S58_52570.
  (S)-Limonene <=> (4S)-Limonene-1,2-epoxide. (S)-Limonene + NADH + H+ + Oxygen <=> (4S)-Limonene-1,2-epoxide + NAD+ + H2O (R09385, EC 1.14.13.107). Catalysed by limonene 1,2-monooxygenase: S58_71450.
  (S)-Limonene <=> (4S)-Limonene-1,2-epoxide. (S)-Limonene + NADPH + Oxygen + H+ <=> (4S)-Limonene-1,2-epoxide + NADP+ + H2O (R09389, EC 1.14.13.107). Catalysed by limonene 1,2-monooxygenase: S58_71450.
  (R)-Limonene <=> Limonene-1,2-epoxide. (R)-Limonene + NADPH + Oxygen + H+ <=> Limonene-1,2-epoxide + NADP+ + H2O (R09393, EC 1.14.13.107). Catalysed by limonene 1,2-monooxygenase: S58_71450.
  Methanesulfonic acid <=> Sulfite. Methanesulfonic acid + NADH + H+ + Oxygen <=> Formaldehyde + NAD+ + Sulfite + H2O (R09513, EC 1.14.13.111). Catalysed by toluene monooxygenase system ferredoxin subunit: S58_10650, S58_37600; toluene monooxygenase electron transfer component: S58_10620.
  Methanesulfonic acid <=> Sulfite. Methanesulfonic acid + Reduced FMN + Oxygen <=> FMN + Sulfite + H2O + Formaldehyde (R10206, EC 1.14.14.34, 1.14.14.5). Catalysed by alkanesulfonate monooxygenase: S58_45900, S58_60860.
  4-Hydroxyisophthalate <=> 3,4-Dihydroxybenzoate. 4-Hydroxyisophthalate + Oxygen + NADH + H+ <=> 3,4-Dihydroxybenzoate + H2O + NAD+ + CO2 (R11197, EC 1.14.13.-). Catalysed by 4-hydroxyisophthalate hydroxylase: S58_15430.
  4-Hydroxyisophthalate <=> 3,4-Dihydroxybenzoate. 4-Hydroxyisophthalate + Oxygen + NADPH + H+ <=> 3,4-Dihydroxybenzoate + H2O + NADP+ + CO2 (R11198, EC 1.14.13.-). Catalysed by 4-hydroxyisophthalate hydroxylase: S58_15430.
  3,24-Dioxocholest-4-en-26-oyl-CoA <=> 3-Oxochol-4-en-24-oyl-CoA. 3,24-Dioxocholest-4-en-26-oyl-CoA + CoA <=> 3-Oxochol-4-en-24-oyl-CoA + Propanoyl-CoA (R13467, EC 2.3.1.16). Catalysed by acetyl-CoA acyltransferase: S58_66460, S58_66950.
  3,22-Dioxochol-4-en-24-oyl-CoA <=> 3-Oxopregnene-20-carboxyl-CoA. 3,22-Dioxochol-4-en-24-oyl-CoA + CoA <=> 3-Oxopregnene-20-carboxyl-CoA + Acetyl-CoA (R13471, EC 2.3.1.16). Catalysed by acetyl-CoA acyltransferase: S58_66460, S58_66950.
  3-[(3aS,4S,5R,7aS)-5-Hydroxy-7a-methyl-1-oxooctahydro-1H-inden-4-yl]-3-oxopropanoyl-CoA <=> (3aS,4S,5R,7aS)-5-Hydroxy-7a-methyl-1-oxooctahydro-1H-indene-4-carboxyl-CoA + Acetyl-CoA. 3-[(3aS,4S,5R,7aS)-5-Hydroxy-7a-methyl-1-oxooctahydro-1H-inden-4-yl]-3-oxopropanoyl-CoA + CoA <=> (3aS,4S,5R,7aS)-5-Hydroxy-7a-methyl-1-oxooctahydro-1H-indene-4-carboxyl-CoA + Acetyl-CoA (R13479, EC 2.3.1.16). Catalysed by acetyl-CoA acyltransferase: S58_66460, S58_66950.
  9-Carboxy-6-methyl-3,7-dioxononanoyl-CoA <=> 7-Carboxy-4-methyl-5-oxoheptanoyl-CoA. 9-Carboxy-6-methyl-3,7-dioxononanoyl-CoA + CoA <=> 7-Carboxy-4-methyl-5-oxoheptanoyl-CoA + Acetyl-CoA (R13483, EC 2.3.1.16). Catalysed by acetyl-CoA acyltransferase: S58_66460, S58_66950.
  Guanidine <=> Carboxyguanidine. ATP + Guanidine + HCO3- <=> ADP + Orthophosphate + Carboxyguanidine (R13626, EC 6.3.4.26). Catalysed by urea/guanidine carboxylase: S58_54050.
  Carboxyguanidine <=> Urea-1-carboxylate. Carboxyguanidine + H2O <=> Urea-1-carboxylate + Ammonia (R13628, EC 3.5.1.140). Catalysed by carboxyguanidine deiminase: S58_43390; carboxyguanidine deiminase: S58_43380.
  Triuret <=> 1-Carboxybiuret. Triuret + H2O <=> 1-Carboxybiuret + Ammonia (R13636, EC 3.5.2.-). Catalysed by triuret hydrolase: S58_51990.

## Other genes on the map
  S58_05330: putative Alpha-methylacyl-CoA racemase [K01796; EC 5.1.99.4]
  S58_43320: putative ABC-type ribose transport system, auxiliary component [K02431; EC 5.1.3.29]
  S58_06530: 2Fe-2S ferredoxin [K04755]
  S58_10680: 2Fe-2S ferredoxin [K04755]
  S58_22960: ferredoxin, 2Fe-2S [K04755]
  S58_26040: 2Fe-2S ferredoxin [K04755]
  S58_11490: putative alkanesulfonate monooxygenase [K17228; EC 1.14.14.35]
  S58_40910: alkanesulfonate monooxygenase [K17228; EC 1.14.14.35]

## Modules complete in this genome
  Pentose phosphate pathway (Pentose phosphate cycle) (M00004)
  Pentose phosphate pathway, oxidative phase, glucose-6P => ribulose-5P (M00006)
  Pentose phosphate pathway, non-oxidative phase, fructose-6P => ribose-5P (M00007)
  Assimilatory sulfate reduction, sulfate => H2S (M00176)
  Denitrification, nitrate => nitrogen (M00529)
  Assimilatory nitrate reduction, nitrate => ammonia (M00531)
  Sulfur oxidation, SOX system, thiosulfate => sulfate (M00595)
  CAM (Crassulacean acid metabolism), dark (M00168)
  Reductive pentose phosphate cycle (Calvin cycle) (M00165)
  CAM (Crassulacean acid metabolism), light (M00169)
  Nitrogen fixation, nitrogen => ammonia (M00175)
